De Novo Triacylglycerol Biosynthesis TG(18:1(9Z)/22:6(4Z,7Z,10Z,13Z,16Z,19Z)/22:6(4Z,7Z,10Z,13Z,16Z,19Z)) (SMP0022565, PW023440)

Organism: Homo sapiens
Category: Metabolic

Description
A triglyceride (TG, triacylglycerol, TAG, or triacylglyceride) is an ester derived from glycerol and three fatty acids. Triglycerides are the main constituents of body fat in humans and other animals, as well as vegetable fat. They are also present in the blood to enable the bidirectional transference of adipose fat and blood glucose from the liver, and are a major component of human skin oils. (Wikipedia) De novo biosynthesis of triglycerides is also known as the phosphatidic acid pathway, and it is mainly associated with the liver and adipose tissue. All membrane-localized enzymes are coloured dark green in the image. First, dihydroxyacetone phosphate (or glycerone phosphate) from glycolysis is used by the cytosolic enzyme glycerol-3-phosphate dehydrogenase [NAD(+)] to synthesize sn-glycerol 3-phosphate. Second, the mitochondrial outer membrane enzyme glycerol-3-phosphate acyltransferase esterifies an acyl-group to the sn-1 position of sn-glycerol 3-phosphate to form 1-acyl-sn-glycerol 3-phosphate (lysophosphatidic acid or LPA). The next three steps are localized to the endoplasmic reticulum membrane. The enzyme 1-acyl-sn-glycerol-3-phosphate acyltransferase converts LPA into phosphatidic acid (1,2-diacyl-sn-glycerol 3-phosphate) by esterifying an acyl-group to the sn-2 position of the glycerol backbone. Next, magnesium-dependent phosphatidate phosphatase catalyzes the conversion of phosphatidic acid into diacylglycerol. Last, the enzyme diacylglycerol O-acyltransferase synthesizes triacylglycerol from diacylglycerol and a fatty acyl-CoA.

Steps
1. NADH + Dihydroxyacetone phosphate + Hydrogen Ion => NAD + Glycerol 3-phosphate; catalyst: Glycerol-3-phosphate dehydrogenase [NAD(+)], cytoplasmic (GPD1)
2. Oleoyl-CoA + Glycerol 3-phosphate => Coenzyme A + LPA(18:1(9Z)/0:0); catalyst: Glycerol-3-phosphate acyltransferase 1, mitochondrial (GPAM)
3. Docosahexaenoyl-CoA + LPA(18:1(9Z)/0:0) => Coenzyme A + PA(18:1(9Z)/22:6(4Z,7Z,10Z,13Z,16Z,19Z)); catalyst: 1-acyl-sn-glycerol-3-phosphate acyltransferase alpha (AGPAT1)
4. Water + PA(18:1(9Z)/22:6(4Z,7Z,10Z,13Z,16Z,19Z)) => DG(18:1(9Z)/22:6(4Z,7Z,10Z,13Z,16Z,19Z)/0:0) + Phosphate; catalyst: Phosphatidate phosphatase LPIN1 (LPIN1)
5. DG(18:1(9Z)/22:6(4Z,7Z,10Z,13Z,16Z,19Z)/0:0) + Docosahexaenoyl-CoA => TG(18:1(9Z)/22:6(4Z,7Z,10Z,13Z,16Z,19Z)/22:6(4Z,7Z,10Z,13Z,16Z,19Z)) + Coenzyme A; catalyst: Diacylglycerol O-acyltransferase 1 (DGAT1)

Linked pathways
Glycolysis via Dihydroxyacetone phosphate

Proteins
Glycerol-3-phosphate acyltransferase 1, mitochondrial (GPAM, Q9HCL2); Glycerol-3-phosphate dehydrogenase [NAD(+)], cytoplasmic (GPD1, P21695); 1-acyl-sn-glycerol-3-phosphate acyltransferase alpha (AGPAT1, Q99943); Diacylglycerol O-acyltransferase 1 (DGAT1, O75907); Phosphatidate phosphatase LPIN1 (LPIN1, Q14693)

Metabolites
Coenzyme A; DG(18:1(9Z)/22:6(4Z,7Z,10Z,13Z,16Z,19Z)/0:0); Dihydroxyacetone phosphate; Docosahexaenoyl-CoA; Glycerol 3-phosphate; Hydrogen Ion; LPA(18:1(9Z)/0:0); NAD; NADH; Oleoyl-CoA; PA(18:1(9Z)/22:6(4Z,7Z,10Z,13Z,16Z,19Z)); Phosphate; TG(18:1(9Z)/22:6(4Z,7Z,10Z,13Z,16Z,19Z)/22:6(4Z,7Z,10Z,13Z,16Z,19Z)); Water

References
PMID 18238778, PMID 21873652, PMID 16214399, PMID 8944226, PMID 24549054, PMID 7772607, PMID 14702039, PMID 17974005